Taurine and hypotaurine metabolism in Neisseria animaloris
Subsystem of 326522.8 (emmamglass/ProbioticsAndWomensHealth), a genome-scale metabolic model of Neisseria animaloris. It holds 3 reactions and 4 genes.
The model file names no subsystems; reactions are grouped by the subsystem or pathway that their identifiers have in BiGG, VMH, KEGG or MetaCyc, so a group may be only a fragment of its pathway.
Identifiers like nzo:SAMEA4504057_0311 are KEGG genes, often of other species, which seem to stand in for this genome's matching genes.

1. (5-L-Glutamyl)-Peptide:Taurine 5-Glutamyltransferase, EC 2.3.2.2
   Taurine + (5-L-Glutamyl)-peptide <-> 5-Glutamyl-taurine + Peptide  (cytosol)
   Genes: nzo:SAMEA4504057_0311

2. Acetate Kinase (Ec:2.7.2.1), EC 2.7.2.15
   ATP + Acetate <-> Acetylphosphate + ADP  (cytosol)
   Genes: nei:BG910_08930 or achr:C2U31_11105

3. Acetyl-Coa:Phosphate Acetyltransferase, EC 2.3.1.8
   Phosphate + Acetyl-CoA <-> CoA + Acetylphosphate  (cytosol)
   Genes: nzo:SAMEA4504057_0795